One subsystem of Path2Models BMID000000140656, a genome-scale metabolic model of Clostridium difficile (strain 630): 5 reactions and 8 genes.
The model assigns no subsystems; reactions are grouped by the KEGG pathway of their KEGG reaction, so a group may be only a fragment of its pathway. Arrows are two-way because the pipeline did not curate directions.

- H2O + NADP(+) + 2,5-dioxopentanoate ⇌ 2 H(+) + 2-oxoglutarate + NADPH in the intracellular. 2,5-dioxopentanoate:NADP+ 5-oxidoreductase (EC 1.2.1.-, 1.2.1.26, 1.2.1.3), encoded by CD630_22060. KEGG R00264.
- ascorbate + Protein N(pi)-phospho-L-histidine ⇌ Protein histidine + L-ascorbate-6-phosphate in the intracellular. R07671 (EC 2.7.1.69), encoded by CD630_25550 or CD630_36290 or CD630_36300. KEGG R07671.
- D-xylulose 5-phosphate(2-) ⇌ L-ribulose 5-phosphate(2-) in the intracellular. L-ribulose-5-phosphate 4-epimerase (EC 5.1.3.4), encoded by CD630_22780 or MetaCyc_GJFE_2489_MONOMER. KEGG R05850.
- H2O + UDP-D-glucose(2-) + 2 NAD(+) ⇌ 3 H(+) + 2 NADH(2-) + UDP-alpha-D-glucuronate(3-) in the intracellular. UDP-glucose:NAD+ 6-oxidoreductase (EC 1.1.1.22), encoded by CD630_27710 or MetaCyc_GJFE_3001_MONOMER. KEGG R00286.
- 3 H(+) + NADH(2-) + D-glucarate ⇌ D-glucurono-6,3-lactone + 2 H2O + NAD(+) in the intracellular. D-Glucuronolactone:NAD+ oxidoreductase (EC 1.2.1.3), encoded by CD630_22060. KEGG R02957.

Genes: CD630_27710, MetaCyc_GJFE_3001_MONOMER, CD630_22060, CD630_25550, CD630_36290, CD630_36300, CD630_22780, MetaCyc_GJFE_2489_MONOMER

Subsystem: Ascorbate and aldarate metabolism